One subsystem of iHZ565 (MEWorkbench/biocomponents), a genome-scale metabolic model of Sinorhizobium meliloti 1021: 11 reactions and 16 genes.

1. succinyl-diaminopimelate desuccinylase, EC 3.5.1.18
   H2O + N-Succinyl-LL-2,6-diaminoheptanedioate → LL-2,6-Diaminoheptanedioate + Succinate  (cytosol)
   Genes: SMc01096

2. diaminopimelate epimerase, EC 5.1.1.7
   LL-2,6-Diaminoheptanedioate ⇌ meso-2,6-Diaminoheptanedioate  (cytosol)
   Genes: SMc03856

3. UDP-N-acetylmuramoyl-L-alanyl-D-glutamyl-meso-2,6-diaminopimelate synthetase, EC 6.3.2.13
   meso-2,6-Diaminoheptanedioate + ATP + UDP-N-acetylmuramoyl-L-alanyl-D-glutamate → ADP + H+ + Phosphate + UDP-N-acetylmuramoyl-L-alanyl-D-gamma-glutamyl-meso-2,6-diaminopimelate  (cytosol)
   Genes: SMc01861

4. UDP-N-acetylmuramoyl-L-alanyl-D-glutamyl-meso-2,6-diaminopimeloyl-D-alanyl-D-alanine synthetase, EC 6.3.2.10
   D-Alanyl-D-alanine + ATP + UDP-N-acetylmuramoyl-L-alanyl-D-gamma-glutamyl-meso-2,6-diaminopimelate → ADP + H+ + Phosphate + UDP-N-acetylmuramoyl-L-alanyl-D-glutamyl-meso-2,6-diaminopimeloyl-D-alanyl-D-alanine  (cytosol)
   Genes: SMc01862

5. diaminopimelate decarboxylase, EC 4.1.1.20
   meso-2,6-Diaminoheptanedioate + H+ → CO2 + L-Lysine  (cytosol)
   Genes: SMc00723

6. Lysyl-tRNA synthetase, EC 6.1.1.6
   ATP + L-Lysine + tRNA(Lys) → AMP + L-Lysine-tRNA (Lys) + Diphosphate  (cytosol)
   Genes: (SMc00356) or (SMc03173)

7. succinyldiaminopimelate transaminase, EC 2.6.1.17
   2-Oxoglutarate + N-Succinyl-LL-2,6-diaminoheptanedioate ⇌ L-Glutamate + N-Succinyl-2-L-amino-6-oxoheptanedioate  (cytosol)
   Genes: SMc02138

8. dihydrodipicolinate synthase, EC 4.2.1.52
   L-Aspartate 4-semialdehyde + Pyruvate → 2,3-Dihydrodipicolinate + H+ + 2 H2O  (cytosol)
   Genes: (SM_b20140) or (SM_b20259) or (SM_b21508) or (SMa0707) or (SMc02404) or (SMc03259)

9. dihydrodipicolinate reductase (NADH), EC 1.3.1.26
   2,3-Dihydrodipicolinate + H+ + NADH → NAD+ + 2,3,4,5-Tetrahydrodipicolinate  (cytosol)
   Genes: SMc02837

10. tetrahydrodipicolinate succinylase, EC 2.3.1.117
   H2O + Succinyl-CoA + 2,3,4,5-Tetrahydrodipicolinate → CoA + N-Succinyl-2-L-amino-6-oxoheptanedioate  (cytosol)
   Genes: SMc01732

11. dihydrodipicolinate reductase (NADPH), EC 1.3.1.26
   2,3-Dihydrodipicolinate + H+ + NADPH → NADP+ + 2,3,4,5-Tetrahydrodipicolinate  (cytosol)
   Genes: SMc02837

Genes: SMc01096, SMc02837, SMc01861, SMc00723, SMc03856, SMc01862, SMc01732, SMc02138, SMc00356, SMc03173, SM_b20140, SM_b20259, SM_b21508, SMa0707, SMc02404, SMc03259

Subsystem: Lysine Biosynthesis